Cardiolipin Biosynthesis CL(i-14:0/18:0/a-21:0/a-25:0) (PW242027)

Organism: Homo sapiens
Category: Metabolic

Description:
Cardiolipin (CL) is an important component of the inner mitochondrial membrane where it constitutes about 20% of the total lipid composition. It is essential for the optimal function of numerous enzymes that are involved in mitochondrial energy metabolism (Wikipedia). Cardiolipin biosynthesis occurs mainly in the mitochondria, but there also exists an alternative synthesis route for CDP-diacylglycerol that takes place in the endoplasmic reticulum. This second route may supplement this pathway. All membrane-localized enzymes are coloured dark green in the image. First, dihydroxyacetone phosphate (or glycerone phosphate) from glycolysis is used by the cytosolic enzyme glycerol-3-phosphate dehydrogenase [NAD(+)] to synthesize sn-glycerol 3-phosphate. Second, the mitochondrial outer membrane enzyme glycerol-3-phosphate acyltransferase esterifies an acyl-group to the sn-1 position of sn-glycerol 3-phosphate to form 1-acyl-sn-glycerol 3-phosphate (lysophosphatidic acid or LPA). Third, the enzyme 1-acyl-sn-glycerol-3-phosphate acyltransferase converts LPA into phosphatidic acid (PA or 1,2-diacyl-sn-glycerol 3-phosphate) by esterifying an acyl-group to the sn-2 position of the glycerol backbone. PA is then transferred to the inner mitochondrial membrane to continue cardiolipin synthesis. Fourth, magnesium-dependent phosphatidate cytidylyltransferase catalyzes the conversion of PA into CDP-diacylglycerol. Fifth, CDP-diacylglycerol--glycerol-3-phosphate 3-phosphatidyltransferase synthesizes phosphatidylglycerophosphate (PGP). Sixth, phosphatidylglycerophosphatase and protein-tyrosine phosphatase dephosphorylates PGP to form phosphatidylglycerol (PG). Last, cardiolipin synthase catalyzes the synthesis of cardiolipin by transferring a phosphatidyl group from a second CDP-diacylglycerol to PG. It requires a divalent metal cation cofactor.

Proteins:
Glycerol-3-phosphate dehydrogenase [NAD(+)], cytoplasmic (GPD1, P21695); 1-Acyl-sn-glycerol-3-phosphate acyltransferase epsilon (AGPAT5, Q9NUQ2); Phosphatidate cytidylyltransferase 2 (CDS2, O95674); CDP-diacylglycerol--glycerol-3-phosphate 3-phosphatidyltransferase, mitochondrial (PGS1, Q32NB8); Phosphatidylglycerophosphatase and protein-tyrosine phosphatase 1 (PTPMT1, Q8WUK0); Cardiolipin synthase (CRLS1, Q9UJA2); Glycerol-3-phosphate acyltransferase

Genes in the diagram:
GPAM

Metabolites:
CDP-DG(a-21:0/a-25:0); Coenzyme A; Cytidine monophosphate; Cytidine triphosphate; Dihydroxyacetone phosphate; Glycerol 3-phosphate; Hydrogen Ion; Isotetradecanoyl-CoA; LysoPA(i-14:0/0:0); NAD; NADH; PG(16:0/16:0); Phosphate; Pyrophosphate; Stearoyl-CoA; Water

Reactions among these elements:
1. Dihydroxyacetone phosphate + NADH => Glycerol 3-phosphate + NAD; catalysed by Glycerol-3-phosphate dehydrogenase [NAD(+)], cytoplasmic (GPD1)
2. Isotetradecanoyl-CoA + Glycerol 3-phosphate => Coenzyme A + LysoPA(i-14:0/0:0); catalysed by Glycerol-3-phosphate acyltransferase (GPAM)

References:
PMID 16678169, PMID 21173190, PMID 22409430, PMID 16460752